SRR9219911.asm1 (Gibbons-Lab/2021_microbiome_course_data): Carbohydrates and related molecules
Organism: an organism or community that the file does not name
16 reactions and 18 genes.
The model file names no subsystems; reactions are grouped by the subsystem or pathway that their identifiers have in BiGG, VMH, KEGG or MetaCyc, so a group may be only a fragment of its pathway.

1. Aldehyde dehydrogenase  propanal  NAD
   H2O + NAD+ + Propanal -> 2 H+ + NADH + Propionate (n-C3:0)  (cytosol)
   Genes: k141_24_14

2. Aldehyde dehydrogenase  aminoacetaldehyde  NAD
   Aminoacetaldehyde C2H5NO + H2O + NAD+ -> Glycine + 2 H+ + NADH  (cytosol)
   Genes: k141_24_14

3. Aldehyde dehydrogenase  methylmalonate semialdehyde  NAD
   H2O + S Methylmalonate semialdehyde + NAD+ -> 2 H+ + Methylmalonate + NADH  (cytosol)
   Genes: k141_24_14

4. Aldehyde dehydrogenase  hexanal  NAD, EC 1.2.1.3, 1.2.1.36, 1.2.1.48, 1.2.1.5
   H2O + Hexanal + NAD+ -> 2 H+ + Hexanoate (n-C6:0) + NADH  (cytosol)
   Genes: k141_24_14

5. Arabinose reductase, EC 1.1.1.2, 1.1.1.21
   L-Arabinose + H+ + NADPH <-> L Arabinitol + NADP+  (cytosol)
   Genes: k141_16_153 or k141_21_65

6. Beta glucosidase  cellobiose, EC 3.2.1.21, 3.2.1.74
   Cellobiose + H2O -> 2 D-Glucose  (extracellular space)
   Genes: k141_16_3 or k141_21_167

7. Beta glucosidase  methyl alpha D glucoside, EC 3.2.1.21
   H2O + Alpha Methyl D glucoside -> D-Glucose + Methanol  (extracellular space)
   Genes: k141_16_3

8. Beta glucosidase, EC 3.2.1.21
   H2O + Beta Methylglucoside -> D-Glucose + Methanol  (extracellular space)
   Genes: k141_16_3

9. FORAMD, EC 3.5.1.49
   Formamide + H2O -> Formate + Ammonium  (cytosol)
   Genes: k141_16_243

10. Glyoxalate carboligase, EC 4.1.1.47
   2 Glyoxylate + H+ -> 2 Hydroxy 3 oxopropanoate + CO2  (cytosol)

11. 2 hydroxy 3 oxopropionate reductase  NAD, EC 1.1.1.60
   (R)-Glycerate + NAD+ <-> 2 Hydroxy 3 oxopropanoate + H+ + NADH  (cytosol)
   Genes: k141_34_47

12. Gluconokinase, EC 2.7.1.12
   ATP + D Gluconate <-> 6-Phospho-D-gluconate + ADP + H+  (cytosol)
   Genes: k141_15_15

13. Inositol catabolic reactions  lumped
   2-Inosose + ATP -> ADP + Dihydroxyacetone phosphate + 2 H+ + Malonate semialdehyde  (cytosol)
   Genes: k141_21_94 and k141_35_119 and k141_35_123 and k141_35_124 and k141_35_125

14. Maltodextrin glucosidase  dextrin
   Dextrin + 2 H2O -> 2 D-Glucose  (cytosol)
   Genes: k141_21_266

15. B phosphoglucomutase, EC 5.4.2.6
   Beta D glucose 6 phosphate <-> Beta D Glucose 1 phosphate  (cytosol)
   Genes: k141_15_73 or k141_1_33

16. Salicin 6 phosphate glucohydrolase, EC 3.2.1.86
   H2O + Salicin 6-phosphate -> 2 Hydroxymethyl phenol + D-Glucose 6-phosphate  (cytosol)
   Genes: k141_16_22 or k141_17_406 or (k141_16_22 and k141_17_406)